Lipoic acid metabolism in Homo sapiens
Subsystem of Recon4_BRCA (SysBioChalmers/EnzymeConstrained_humanModels), a genome-scale metabolic model of Homo sapiens. It holds 7 reactions and 4 genes.

1. Dihydrolipoyl Dehydrogenase (HMR_6397), EC 1.8.1.4
   2 H+ + lipoic acid + NADH <-> dihydrolipoamide + NAD+  (cytosol)
   Genes: DLD

2. HMR_6398, EC 2.7.7.63
   ATP + lipoic acid -> lipoyl-AMP + PPi  (cytosol)
   Genes: LIPT1

3. HMR_6399, EC 2.7.7.63
   apoA1 + lipoyl-AMP -> [protein]-N6-(lipoyl)lysine + AMP  (cytosol)
   Genes: LIPT1

4. HMR_6400, EC 2.8.1.8, 2.3.1.181
   2 H+ + octanoyl-[ACP] + 2 PAPS + 2 SAM -> 2 5-deoxyadenosine + lipoyl-[ACP] + 2 methionine + 2 PAP  (cytosol)
   Genes: LIAS or LIPT2

5. HMR_6401, EC 2.3.1.181
   apoA1 + lipoyl-[ACP] -> [ACP] + [protein]-N6-(lipoyl)lysine  (cytosol)
   Genes: LIPT2

6. HMR_6402, EC 2.3.1.181
   apoA1 + octanoyl-[ACP] -> [ACP] + [protein]-N6-(octanoyl)lysine  (cytosol)
   Genes: LIPT2

7. HMR_6403, EC 2.8.1.8
   [protein]-N6-(octanoyl)lysine + 2 H+ + 2 PAPS + 2 SAM -> [protein]-N6-(lipoyl)lysine + 2 5-deoxyadenosine + 2 methionine + 2 PAP  (cytosol)
   Genes: LIAS

Genes: DLD, LIPT1, LIAS, LIPT2